Pathway: Biosynthesis of cofactors - Frigoribacterium sp. NBH87
KEGG pathway frn01240
Organism: Frigoribacterium sp. NBH87 (Prokaryotes > Bacteria > Actinomycetota > Frigoribacterium)
Genes are placed on KEGG's reference pathway by orthology. The organism may not use every step.
Class: Pathway map

Riboflavin biosynthesis, plants and bacteria, GTP => riboflavin/FMN/FAD (module M00125, complete in this genome)
1. GTP => 2,5-Diamino-6-(5-phospho-D-ribosylamino)pyrimidin-4(3H)-one. GTP + 4 H2O <=> Formate + 2,5-Diamino-6-(5-phospho-D-ribosylamino)pyrimidin-4(3H)-one + 2 Orthophosphate (R00425, EC 3.5.4.25). Catalysed by GTP cyclohydrolase II: ribA (F1C15_13880); 3,4-dihydroxy 2-butanone 4-phosphate synthase / GTP cyclohydrolase II: ribA (F1C15_13880), ribB (F1C15_13145).
2. 2,5-Diamino-6-(5-phospho-D-ribosylamino)pyrimidin-4(3H)-one => 5-Amino-6-(5'-phosphoribosylamino)uracil. 2,5-Diamino-6-(5-phospho-D-ribosylamino)pyrimidin-4(3H)-one + H2O <=> 5-Amino-6-(5'-phosphoribosylamino)uracil + Ammonia (R03459, EC 3.5.4.26). Catalysed by diaminohydroxyphosphoribosylaminopyrimidine deaminase / 5-amino-6-(5-phosphoribosylamino)uracil reductase: ribD (F1C15_13885).
3. 5-Amino-6-(5'-phosphoribosylamino)uracil => 5-Amino-6-(5'-phospho-D-ribitylamino)uracil. 5-Amino-6-(5'-phospho-D-ribitylamino)uracil + NADP+ <=> 5-Amino-6-(5'-phosphoribosylamino)uracil + NADPH + H+ (R03458, EC 1.1.1.193). Catalysed by diaminohydroxyphosphoribosylaminopyrimidine deaminase / 5-amino-6-(5-phosphoribosylamino)uracil reductase: ribD.
4. 5-Amino-6-(5'-phospho-D-ribitylamino)uracil => 5-Amino-6-(1-D-ribitylamino)uracil. 5-Amino-6-(5'-phospho-D-ribitylamino)uracil + H2O <=> 5-Amino-6-(1-D-ribitylamino)uracil + Orthophosphate (R07280, EC 3.1.3.104). Catalysed by 5-amino-6-(5-phospho-D-ribitylamino)uracil phosphatase: F1C15_11305.
5. New starting compound: D-Ribulose 5-phosphate => L-3,4-Dihydroxybutan-2-one 4-phosphate. D-Ribulose 5-phosphate <=> L-3,4-Dihydroxybutan-2-one 4-phosphate + Formate (R07281, EC 4.1.99.12). Catalysed by 3,4-dihydroxy 2-butanone 4-phosphate synthase: ribB; 3,4-dihydroxy 2-butanone 4-phosphate synthase / GTP cyclohydrolase II: ribA, ribB.
6. 5-Amino-6-(1-D-ribitylamino)uracil + L-3,4-Dihydroxybutan-2-one 4-phosphate => 6,7-Dimethyl-8-(D-ribityl)lumazine. 5-Amino-6-(1-D-ribitylamino)uracil + L-3,4-Dihydroxybutan-2-one 4-phosphate <=> 6,7-Dimethyl-8-(D-ribityl)lumazine + 2 H2O + Orthophosphate (R04457, EC 2.5.1.78). Catalysed by 6,7-dimethyl-8-ribityllumazine synthase: F1C15_13150.
7. 6,7-Dimethyl-8-(D-ribityl)lumazine => Riboflavin. 2 6,7-Dimethyl-8-(D-ribityl)lumazine <=> Riboflavin + 5-Amino-6-(1-D-ribitylamino)uracil (R00066, EC 2.5.1.9). Catalysed by riboflavin synthase: F1C15_13140.
8. Riboflavin => FMN. ATP + Riboflavin <=> ADP + FMN (R00549, EC 2.7.1.26). Catalysed by riboflavin kinase / FMN adenylyltransferase: F1C15_00175.
9. FMN => FAD. ATP + FMN <=> Diphosphate + FAD (R00161, EC 2.7.7.2). Catalysed by riboflavin kinase / FMN adenylyltransferase: F1C15_00175.

Pyrimidine ribonucleotide biosynthesis, UMP => UDP/UTP,CDP/CTP (module M00052, complete in this genome)
1. UMP <=> UDP. ATP + UMP <=> ADP + UDP (R00158, EC 2.7.4.22). Catalysed by uridylate kinase: F1C15_14755.
2. UDP <=> UTP. ATP + UDP <=> ADP + UTP (R00156, EC 2.7.4.6). Catalysed by nucleoside-diphosphate kinase: F1C15_04100.
3. UTP => CTP. ATP + UTP + Ammonia <=> ADP + Orthophosphate + CTP (R00571, EC 6.3.4.2). Catalysed by CTP synthase: F1C15_03215. Alternatively: ATP + UTP + L-Glutamine + H2O <=> ADP + Orthophosphate + CTP + L-Glutamate (R00573, EC 6.3.4.2). Catalysed by CTP synthase: F1C15_03215.
4. CTP <=> CDP. ATP + CDP <=> ADP + CTP (R00570, EC 2.7.4.6). Catalysed by nucleoside-diphosphate kinase: F1C15_04100.

Coenzyme A biosynthesis, pantothenate => CoA (module M00120, complete in this genome)
1. Pantothenate => D-4'-Phosphopantothenate. ATP + Pantothenate <=> ADP + D-4'-Phosphopantothenate (R03018, EC 2.7.1.33). Catalysed by type I pantothenate kinase: F1C15_07310.
2. D-4'-Phosphopantothenate => (R)-4'-Phosphopantothenoyl-L-cysteine. CTP + D-4'-Phosphopantothenate + L-Cysteine <=> CMP + Diphosphate + (R)-4'-Phosphopantothenoyl-L-cysteine (R04231, EC 6.3.2.5). Catalysed by phosphopantothenoylcysteine decarboxylase / phosphopantothenate---cysteine ligase: coaBC (F1C15_01510).
3. (R)-4'-Phosphopantothenoyl-L-cysteine => Pantetheine 4'-phosphate. (R)-4'-Phosphopantothenoyl-L-cysteine <=> Pantetheine 4'-phosphate + CO2 (R03269, EC 4.1.1.36). Catalysed by phosphopantothenoylcysteine decarboxylase / phosphopantothenate---cysteine ligase: coaBC.
4. Pantetheine 4'-phosphate => Dephospho-CoA. ATP + Pantetheine 4'-phosphate <=> Diphosphate + Dephospho-CoA (R03035, EC 2.7.7.3). Catalysed by pantetheine-phosphate adenylyltransferase: coaD (F1C15_14590).
5. Dephospho-CoA => CoA. ATP + Dephospho-CoA <=> ADP + CoA (R00130, EC 2.7.1.24). Catalysed by dephospho-CoA kinase: F1C15_01885.

Adenine ribonucleotide biosynthesis, IMP => ADP,ATP (module M00049, complete in this genome)
1. IMP => N6-(1,2-Dicarboxyethyl)-AMP. GTP + IMP + L-Aspartate <=> GDP + Orthophosphate + N6-(1,2-Dicarboxyethyl)-AMP (R01135, EC 6.3.4.4). Catalysed by adenylosuccinate synthase: F1C15_10560.
2. N6-(1,2-Dicarboxyethyl)-AMP => AMP. N6-(1,2-Dicarboxyethyl)-AMP <=> Fumarate + AMP (R01083, EC 4.3.2.2). Catalysed by adenylosuccinate lyase: purB (F1C15_10075).
3. AMP => ADP. ATP + AMP <=> 2 ADP (R00127, EC 2.7.4.3). Catalysed by adenylate kinase: F1C15_07390.
4. ADP => ATP. ATP + NDP <=> ADP + Nucleoside triphosphate (R00331, EC 2.7.4.6). Catalysed by nucleoside-diphosphate kinase: F1C15_04100.

Heme biosynthesis, plants and bacteria, glutamate => heme (module M00121, partly present)
1. L-Glutamate => L-Glutamyl-tRNA(Glu). tRNA(Glu) + L-Glutamate + ATP <=> L-Glutamyl-tRNA(Glu) + Diphosphate + AMP (R05578, EC 6.1.1.17). Catalysed by glutamyl-tRNA synthetase: F1C15_10635.
2. L-Glutamyl-tRNA(Glu) => (S)-4-Amino-5-oxopentanoate. L-Glutamyl-tRNA(Glu) + NADPH + H+ <=> (S)-4-Amino-5-oxopentanoate + tRNA(Glu) + NADP+ (R04109, EC 1.2.1.70). Catalysed by glutamyl-tRNA reductase: F1C15_08845.
3. (S)-4-Amino-5-oxopentanoate => 5-Aminolevulinate. 5-Aminolevulinate <=> (S)-4-Amino-5-oxopentanoate (R02272, EC 5.4.3.8). Catalysed by glutamate-1-semialdehyde 2,1-aminomutase: hemL (F1C15_08790).
4. 5-Aminolevulinate => Porphobilinogen. 2 5-Aminolevulinate <=> Porphobilinogen + 2 H2O (R00036, EC 4.2.1.24). Catalysed by porphobilinogen synthase: hemB (F1C15_08795).
5. Porphobilinogen => Hydroxymethylbilane. 4 Porphobilinogen + H2O <=> Hydroxymethylbilane + 4 Ammonia (R00084, EC 2.5.1.61). Catalysed by hydroxymethylbilane synthase: hemC (F1C15_08805).
6. Hydroxymethylbilane => Uroporphyrinogen III. Hydroxymethylbilane <=> Uroporphyrinogen III + H2O (R03165, EC 4.2.1.75). Catalysed by uroporphyrinogen-III synthase: F1C15_08800.
7. Uroporphyrinogen III => Coproporphyrinogen III. Uroporphyrinogen III <=> Coproporphyrinogen III + 4 CO2 (R03197, EC 4.1.1.37). Catalysed by uroporphyrinogen decarboxylase: hemE (F1C15_08835).
8. Coproporphyrinogen III => Protoporphyrinogen IX. Reaction R03220 or R06895. No gene is listed for this step.
9. Protoporphyrinogen IX => Protoporphyrin. Protoporphyrinogen IX + 3 Oxygen <=> Protoporphyrin + 3 Hydrogen peroxide (R03222, EC 1.3.3.4). Catalysed by protoporphyrinogen/coproporphyrinogen III oxidase: F1C15_08830.
10. Protoporphyrin => Heme. Protoporphyrin + Fe2+ <=> Heme + 2 H+ (R00310, EC 4.98.1.1). Catalysed by protoporphyrin/coproporphyrin ferrochelatase: F1C15_08810.

Heme biosynthesis, bacteria, glutamyl-tRNA => coproporphyrin III => heme (module M00926, partly present)
1. L-Glutamyl-tRNA(Glu) => (S)-4-Amino-5-oxopentanoate. Reaction R04109 (F1C15_08845), as in step 2 of module M00121.
2. (S)-4-Amino-5-oxopentanoate => 5-Aminolevulinate. Reaction R02272 (hemL), as in step 3 of module M00121.
3. 5-Aminolevulinate => Porphobilinogen. Reaction R00036 (hemB), as in step 4 of module M00121.
4. Porphobilinogen => Hydroxymethylbilane. Reaction R00084 (hemC), as in step 5 of module M00121.
5. Hydroxymethylbilane => Uroporphyrinogen III. Reaction R03165 (F1C15_08800), as in step 6 of module M00121.
6. Uroporphyrinogen III => Coproporphyrinogen III. Reaction R03197 (hemE), as in step 7 of module M00121.
7. Coproporphyrinogen III => Coproporphyrin III. Coproporphyrinogen III + 3 Oxygen <=> Coproporphyrin III + 3 Hydrogen peroxide (R04178, EC 1.3.3.15). Catalysed by protoporphyrinogen/coproporphyrinogen III oxidase: F1C15_08830.
8. Coproporphyrin III => Fe-coproporphyrin III. Fe-coproporphyrin III + 2 H+ <=> Coproporphyrin III + Fe2+ (R11329, EC 4.99.1.9). Catalysed by protoporphyrin/coproporphyrin ferrochelatase: F1C15_08810.
9. Fe-coproporphyrin III => Heme. Reaction R11522. No gene is listed for this step.

Menaquinone biosynthesis, chorismate (+ polyprenyl-PP) => menaquinol (module M00116, partly present)
1. Chorismate <=> Isochorismate (R01717, EC 5.4.4.2). Catalysed by menaquinone-specific isochorismate synthase: F1C15_13325.
2. Isochorismate => 2-Succinyl-5-enolpyruvyl-6-hydroxy-3-cyclohexene-1-carboxylate. Isochorismate + 2-Oxoglutarate <=> 2-Succinyl-5-enolpyruvyl-6-hydroxy-3-cyclohexene-1-carboxylate + CO2 (R08165, EC 2.2.1.9). Catalysed by 2-succinyl-5-enolpyruvyl-6-hydroxy-3-cyclohexene-1-carboxylate synthase: menD (F1C15_13310).
3. 2-Succinyl-5-enolpyruvyl-6-hydroxy-3-cyclohexene-1-carboxylate => (1R,6R)-6-Hydroxy-2-succinylcyclohexa-2,4-diene-1-carboxylate. Reaction R08166. No gene is listed for this step.
4. (1R,6R)-6-Hydroxy-2-succinylcyclohexa-2,4-diene-1-carboxylate => 2-Succinylbenzoate. 2-Succinylbenzoate + H2O <=> (1R,6R)-6-Hydroxy-2-succinylcyclohexa-2,4-diene-1-carboxylate (R04031, EC 4.2.1.113). Catalysed by o-succinylbenzoate synthase: F1C15_13275.
5. 2-Succinylbenzoate => 2-Succinylbenzoyl-CoA. ATP + 2-Succinylbenzoate + CoA <=> AMP + Diphosphate + 2-Succinylbenzoyl-CoA (R04030, EC 6.2.1.26). Catalysed by o-succinylbenzoate---CoA ligase: F1C15_13290.
6. 2-Succinylbenzoyl-CoA => 1,4-Dihydroxy-2-naphthoyl-CoA. 2-Succinylbenzoyl-CoA <=> 1,4-Dihydroxy-2-naphthoyl-CoA + H2O (R07263, EC 4.1.3.36). Catalysed by naphthoate synthase: F1C15_13285.
7. 1,4-Dihydroxy-2-naphthoyl-CoA => 1,4-Dihydroxy-2-naphthoate. Reaction R07262. No gene is listed for this step.
8. 1,4-Dihydroxy-2-naphthoate + all-trans-Polyprenyl diphosphate => Demethylmenaquinol. all-trans-Polyprenyl diphosphate + 1,4-Dihydroxy-2-naphthoate <=> Demethylmenaquinol + Diphosphate + CO2 (R10757, EC 2.5.1.74). Catalysed by 1,4-dihydroxy-2-naphthoate polyprenyltransferase: F1C15_13295.
9. Demethylmenaquinol => Menaquinol. Demethylmenaquinol + S-Adenosyl-L-methionine <=> Menaquinol + S-Adenosyl-L-homocysteine (R09736, EC 2.1.1.163). Catalysed by demethylmenaquinone methyltransferase / 2-methoxy-6-polyprenyl-1,4-benzoquinol methylase: ubiE (F1C15_13330).

De novo pyrimidine biosynthesis, glutamine (+ PRPP) => UMP (module M00051, partly present)
1. L-Glutamine => Carbamoyl phosphate. 2 ATP + L-Glutamine + HCO3- + H2O <=> 2 ADP + Orthophosphate + L-Glutamate + Carbamoyl phosphate (R00575, EC 6.3.5.5). Catalysed by carbamoyl-phosphate synthase large subunit: carB (F1C15_01705); carbamoyl-phosphate synthase small subunit: carA (F1C15_01700).
2. Carbamoyl phosphate => N-Carbamoyl-L-aspartate. Carbamoyl phosphate + L-Aspartate <=> Orthophosphate + N-Carbamoyl-L-aspartate (R01397, EC 2.1.3.2). Catalysed by aspartate carbamoyltransferase catalytic subunit: F1C15_01685.
3. N-Carbamoyl-L-aspartate => (S)-Dihydroorotate. (S)-Dihydroorotate + H2O <=> N-Carbamoyl-L-aspartate (R01993, EC 3.5.2.3). Catalysed by dihydroorotase: F1C15_01690.
4. (S)-Dihydroorotate => Orotate. (S)-Dihydroorotate + Quinone <=> Orotate + Hydroquinone (R01868, EC 1.3.5.2). Catalysed by dihydroorotate dehydrogenase: F1C15_02410.
5. Orotate + 5-Phospho-alpha-D-ribose 1-diphosphate => Orotidine 5'-phosphate. Orotidine 5'-phosphate + Diphosphate <=> Orotate + 5-Phospho-alpha-D-ribose 1-diphosphate (R01870, EC 2.4.2.10). Catalysed by orotate phosphoribosyltransferase: F1C15_10410.
6. Orotidine 5'-phosphate => UMP. Orotidine 5'-phosphate <=> UMP + CO2 (R00965, EC 4.1.1.23). Catalysed by orotidine-5'-phosphate decarboxylase: pyrF (F1C15_01710).

Molybdenum cofactor biosynthesis, GTP => molybdenum cofactor (module M00880, partly present)
1. GTP => (8S)-3',8-Cyclo-7,8-dihydroguanosine 5'-triphosphate. GTP + S-Adenosyl-L-methionine + Reduced acceptor <=> (8S)-3',8-Cyclo-7,8-dihydroguanosine 5'-triphosphate + 5'-Deoxyadenosine + L-Methionine + Acceptor (R09394, EC 4.1.99.22). Catalysed by GTP 3',8-cyclase: moaA (F1C15_05480).
2. (8S)-3',8-Cyclo-7,8-dihydroguanosine 5'-triphosphate => Precursor Z. (8S)-3',8-Cyclo-7,8-dihydroguanosine 5'-triphosphate + H2O <=> Precursor Z + Diphosphate (R11372, EC 4.6.1.17). Catalysed by cyclic pyranopterin monophosphate synthase: moaC (F1C15_05415).
3. Precursor Z => Molybdopterin. Precursor Z + 2 Thiocarboxy-[sulfur-carrier protein] <=> Molybdopterin + 2 Sulfur-carrier protein (R09395, EC 2.8.1.12). Catalysed by molybdopterin synthase catalytic subunit: F1C15_05405.
4. Molybdopterin => Adenylated molybdopterin. Reaction R09726. No gene is listed for this step.
5. Adenylated molybdopterin => Molybdoenzyme molybdenum cofactor. Adenylated molybdopterin + Molybdate <=> Molybdoenzyme molybdenum cofactor + AMP + H2O (R09735, EC 2.10.1.1). Catalysed by molybdopterin molybdotransferase: F1C15_05420.

C1-unit interconversion, prokaryotes (module M00140, partly present)
1. Tetrahydrofolate => 5,10-Methylenetetrahydrofolate. 5,10-Methylenetetrahydrofolate + Glycine + H2O <=> Tetrahydrofolate + L-Serine (R00945, EC 2.1.2.1). Catalysed by glycine hydroxymethyltransferase: F1C15_06690.
2. 5,10-Methylenetetrahydrofolate <=> 5,10-Methenyltetrahydrofolate. 5,10-Methylenetetrahydrofolate + NADP+ <=> 5,10-Methenyltetrahydrofolate + NADPH (R01220, EC 1.5.1.5). Catalysed by methylenetetrahydrofolate dehydrogenase (NADP+) / methenyltetrahydrofolate cyclohydrolase: F1C15_06685.
3. 5,10-Methenyltetrahydrofolate <=> 10-Formyltetrahydrofolate. 5,10-Methenyltetrahydrofolate + H2O <=> 10-Formyltetrahydrofolate + H+ (R01655, EC 3.5.4.9). Catalysed by methylenetetrahydrofolate dehydrogenase (NADP+) / methenyltetrahydrofolate cyclohydrolase: F1C15_06685.
4. 10-Formyltetrahydrofolate => Tetrahydrofolate. Reaction R00943. No gene is listed for this step.

Further reactions
  Malonyl-[acp] methyl ester => 3-Ketoglutaryl-[acp] methyl ester. Malonyl-[acp] methyl ester + Malonyl-[acyl-carrier protein] <=> 3-Ketoglutaryl-[acp] methyl ester + CO2 + Acyl-carrier protein (R10115, EC 2.3.1.179). Catalysed by 3-oxoacyl-[acyl-carrier-protein] synthase II: fabF (F1C15_00640).
  3-Ketoglutaryl-[acp] methyl ester => 3-Hydroxyglutaryl-[acp] methyl ester. 3-Ketoglutaryl-[acp] methyl ester + NADPH + H+ <=> 3-Hydroxyglutaryl-[acp] methyl ester + NADP+ (R10116, EC 1.1.1.100). Catalysed by 3-oxoacyl-[acyl-carrier protein] reductase: F1C15_03945.
  Glutaryl-[acp] methyl ester => 3-Ketopimeloyl-[acp] methyl ester. Glutaryl-[acp] methyl ester + Malonyl-[acyl-carrier protein] <=> 3-Ketopimeloyl-[acp] methyl ester + CO2 + Acyl-carrier protein (R10119, EC 2.3.1.179). Catalysed by 3-oxoacyl-[acyl-carrier-protein] synthase II: fabF.
  3-Ketopimeloyl-[acp] methyl ester => 3-Hydroxypimeloyl-[acp] methyl ester. 3-Ketopimeloyl-[acp] methyl ester + NADPH + H+ <=> 3-Hydroxypimeloyl-[acp] methyl ester + NADP+ (R10120, EC 1.1.1.100). Catalysed by 3-oxoacyl-[acyl-carrier protein] reductase: F1C15_03945.
  Thiamin monophosphate => Thiamin diphosphate. ATP + Thiamin monophosphate <=> ADP + Thiamin diphosphate (R00617, EC 2.7.4.16). Catalysed by thiamine-monophosphate kinase: thiL (F1C15_14570).
  2-Methoxy-6-all-trans-polyprenyl-1,4-benzoquinol => 5-Methoxy-2-methyl-3-(all-trans-polyprenyl)benzene-1,4-diol. S-Adenosyl-L-methionine + 2-Methoxy-6-all-trans-polyprenyl-1,4-benzoquinol <=> S-Adenosyl-L-homocysteine + 5-Methoxy-2-methyl-3-(all-trans-polyprenyl)benzene-1,4-diol (R09737, EC 2.1.1.201). Catalysed by demethylmenaquinone methyltransferase / 2-methoxy-6-polyprenyl-1,4-benzoquinol methylase: ubiE.
  3-Hydroxy-L-kynurenine => 3-Hydroxyanthranilate. 3-Hydroxy-L-kynurenine + H2O <=> 3-Hydroxyanthranilate + L-Alanine (R02668, EC 3.7.1.3). Catalysed by kynureninase: F1C15_05660.
  Nicotinate D-ribonucleotide => Deamino-NAD+. ATP + Nicotinate D-ribonucleotide <=> Diphosphate + Deamino-NAD+ (R03005, EC 2.7.7.18). Catalysed by nicotinate-nucleotide adenylyltransferase: F1C15_04035.
  Deamino-NAD+ => NAD+. ATP + Deamino-NAD+ + Ammonia <=> AMP + Diphosphate + NAD+ (R00189, EC 6.3.1.5). Catalysed by NAD+ synthase: nadE (F1C15_12425).
  D-Fructose 6-phosphate => D-Mannose 6-phosphate. D-Mannose 6-phosphate <=> D-Fructose 6-phosphate (R00772, EC 5.3.1.8). Catalysed by mannose-6-phosphate isomerase: manA (F1C15_14230).
  7,8-Dihydroneopterin => 6-(Hydroxymethyl)-7,8-dihydropterin. 7,8-Dihydroneopterin <=> Glycolaldehyde + 6-(Hydroxymethyl)-7,8-dihydropterin (R03504, EC 4.1.2.25). Catalysed by 7,8-dihydroneopterin aldolase/epimerase/oxygenase: folB (F1C15_08660).
  6-(Hydroxymethyl)-7,8-dihydropterin => Dihydropteroate. 6-(Hydroxymethyl)-7,8-dihydropterin + 4-Aminobenzoate <=> Dihydropteroate + H2O (R03066, EC 2.5.1.15). Catalysed by dihydropteroate synthase: folP (F1C15_02320), folP (F1C15_08665).
  6-Hydroxymethyl-7,8-dihydropterin diphosphate => Dihydropteroate. 6-Hydroxymethyl-7,8-dihydropterin diphosphate + 4-Aminobenzoate <=> Diphosphate + Dihydropteroate (R03067, EC 2.5.1.15). Catalysed by dihydropteroate synthase: folP.
  Dihydropteroate => Dihydrofolate. ATP + Dihydropteroate + L-Glutamate <=> ADP + Orthophosphate + Dihydrofolate (R02237, EC 6.3.2.12, 6.3.2.17). Catalysed by dihydrofolate synthase / folylpolyglutamate synthase: F1C15_04110.
  D-Glucose 1-phosphate => UDP-glucose. UTP + D-Glucose 1-phosphate <=> Diphosphate + UDP-glucose (R00289, EC 2.7.7.9). Catalysed by UTP--glucose-1-phosphate uridylyltransferase: galU (F1C15_05755).
  UDP-glucose => UDP-glucuronate. UDP-glucose + H2O + 2 NAD+ <=> UDP-glucuronate + 2 NADH + 2 H+ (R00286, EC 1.1.1.22). Catalysed by UDPglucose 6-dehydrogenase: F1C15_01270, F1C15_05150, F1C15_14065.
  2-Oxo-3-hydroxy-4-phosphobutanoate <=> O-Phospho-4-hydroxy-L-threonine. O-Phospho-4-hydroxy-L-threonine + 2-Oxoglutarate <=> 2-Oxo-3-hydroxy-4-phosphobutanoate + L-Glutamate (R05085, EC 2.6.1.52). Catalysed by phosphoserine aminotransferase: F1C15_06250.
  Pyridoxine phosphate => Pyridoxal phosphate. Pyridoxine phosphate + Oxygen <=> Hydrogen peroxide + Pyridoxal phosphate (R00278, EC 1.4.3.5). Catalysed by pyridoxamine 5'-phosphate oxidase: F1C15_05860, F1C15_15360.
  Thiamin monophosphate => Thiamine. Thiamin monophosphate + H2O <=> Thiamine + Orthophosphate (R02135, EC 3.1.3.1). Catalysed by alkaline phosphatase: phoA (F1C15_11775).
  L-Valine <=> 3-Methyl-2-oxobutanoic acid. L-Valine + 2-Oxoglutarate <=> 3-Methyl-2-oxobutanoic acid + L-Glutamate (R01214, EC 2.6.1.42). Catalysed by branched-chain amino acid aminotransferase: F1C15_10605.
  D-Ribose 5-phosphate + D-Glyceraldehyde 3-phosphate + L-Glutamine => Pyridoxal phosphate. D-Ribose 5-phosphate + D-Glyceraldehyde 3-phosphate + L-Glutamine <=> Pyridoxal phosphate + L-Glutamate + 3 H2O + Orthophosphate (R10089, EC 4.3.3.6). Catalysed by pyridoxal 5'-phosphate synthase pdxS subunit: pdxS (F1C15_01555); pyridoxal 5'-phosphate synthase pdxT subunit: pdxT (F1C15_01560).
  7,8-Dihydroneopterin 3'-triphosphate => 7,8-Dihydroneopterin. 7,8-Dihydroneopterin 3'-triphosphate + 3 H2O <=> 7,8-Dihydroneopterin + 3 Orthophosphate (R04620, EC 3.1.3.1). Catalysed by alkaline phosphatase: phoA.
  Chorismate => 4-Amino-4-deoxychorismate. Chorismate + L-Glutamine <=> 4-Amino-4-deoxychorismate + L-Glutamate (R01716, EC 2.6.1.85). Catalysed by para-aminobenzoate synthetase component II: F1C15_08995; para-aminobenzoate synthetase component I: F1C15_00375.
  4-Amino-4-deoxychorismate => 4-Aminobenzoate. 4-Amino-4-deoxychorismate <=> 4-Aminobenzoate + Pyruvate (R05553, EC 4.1.3.38). Catalysed by 4-amino-4-deoxychorismate lyase: F1C15_11430.
  Phylloquinone => Phylloquinol. Phylloquinone + NADH + H+ <=> Phylloquinol + NAD+ (R03816, EC 1.6.5.2). Catalysed by NAD(P)H dehydrogenase (quinone): F1C15_08920.
  Heme => Heme O. Heme + H2O + trans,trans-Farnesyl diphosphate <=> Heme O + Diphosphate (R07411, EC 2.5.1.141). Catalysed by heme o synthase: F1C15_01975.
  Heme O => Heme A. Heme O + H2O + 2 Acceptor <=> Heme A + 2 Reduced acceptor (R07412, EC 1.17.99.9). Catalysed by heme a synthase: F1C15_01985.
  GTP => 7,8-Dihydroneopterin 3'-triphosphate. GTP + H2O <=> 7,8-Dihydroneopterin 3'-triphosphate + Formate (R00424, EC 3.5.4.16). Catalysed by GTP cyclohydrolase IA: F1C15_02315.
  Menaquinone => Menaquinol. Menaquinone + H+ + NADH <=> Menaquinol + NAD+ (R02964, EC 1.6.5.2). Catalysed by NAD(P)H dehydrogenase (quinone): F1C15_08920.
  NAD+ => NADP+. ATP + NAD+ <=> ADP + NADP+ (R00104, EC 2.7.1.23). Catalysed by NAD+ kinase: F1C15_03225, F1C15_08605.
  Tetrahydrofolate <=> THF-L-glutamate. ATP + Tetrahydrofolate + L-Glutamate <=> ADP + Orthophosphate + THF-L-glutamate (R00942, EC 6.3.2.17). Catalysed by dihydrofolate synthase / folylpolyglutamate synthase: F1C15_04110.
  Enzyme N6-(dihydrolipoyl)lysine <=> Enzyme N6-(lipoyl)lysine. Enzyme N6-(dihydrolipoyl)lysine + NAD+ <=> Enzyme N6-(lipoyl)lysine + NADH + H+ (R07618, EC 1.8.1.4). Catalysed by dihydrolipoyl dehydrogenase: lpdA (F1C15_01300).
  L-Methionine => S-Adenosyl-L-methionine. Orthophosphate + Diphosphate + S-Adenosyl-L-methionine <=> ATP + L-Methionine + H2O (R00177, EC 2.5.1.6). Catalysed by S-adenosylmethionine synthetase: F1C15_01725.
  Nicotinamide => Nicotinate. Nicotinamide + H2O <=> Nicotinate + Ammonia (R01268, EC 3.5.1.19). Catalysed by nicotinamidase/pyrazinamidase: F1C15_13860.
  Nicotinate => Nicotinate D-ribonucleotide. Nicotinate D-ribonucleotide + Diphosphate + ADP + Orthophosphate <=> Nicotinate + 5-Phospho-alpha-D-ribose 1-diphosphate + ATP + H2O + H+ (R01724, EC 6.3.4.21). Catalysed by nicotinate phosphoribosyltransferase: F1C15_04660.
  L-Cysteine => [Enzyme]-S-sulfanylcysteine. [Enzyme]-cysteine + L-Cysteine <=> [Enzyme]-S-sulfanylcysteine + L-Alanine (R07460, EC 2.8.1.7). Catalysed by cysteine desulfurase: F1C15_14835.
  Octanoic acid => [Lipoyl-carrier protein E2]-N6-octanoyl-L-lysine. ATP + Octanoic acid + Lipoyl-carrier protein E2 <=> [Lipoyl-carrier protein E2]-N6-octanoyl-L-lysine + AMP + Diphosphate (R12429, EC 6.3.1.20). Catalysed by lipoate---protein ligase: F1C15_11255.
  THF-polyglutamate <=> THF-polyglutamate. ATP + THF-polyglutamate(n) + L-Glutamate <=> ADP + Orthophosphate + THF-polyglutamate(n+1) (R04241, EC 6.3.2.17). Catalysed by dihydrofolate synthase / folylpolyglutamate synthase: F1C15_04110.

Other genes on the map
  folK (F1C15_08655): 2-amino-4-hydroxy-6-hydroxymethyldihydropteridine diphosphokinase [K00950; EC 2.7.6.3]

Modules complete in this genome
  Riboflavin biosynthesis, plants and bacteria, GTP => riboflavin/FMN/FAD (M00125)
  Adenine ribonucleotide biosynthesis, IMP => ADP,ATP (M00049)
  Pyrimidine ribonucleotide biosynthesis, UMP => UDP/UTP,CDP/CTP (M00052)
  Coenzyme A biosynthesis, pantothenate => CoA (M00120)
  Pyridoxal phosphate biosynthesis, R5P + glyceraldehyde-3P + glutamine => pyridoxal-P (M00916)
